Pathway: Pentose and glucuronate interconversions - Campylobacter jejuni subsp. jejuni IA3902
KEGG pathway cji00040
Organism: Campylobacter jejuni subsp. jejuni IA3902 (Prokaryotes > Bacteria > Campylobacterota > Campylobacter)
The steps and any description are KEGG's general ones. This genome's genes are matched to them by orthology.
Class: Metabolism > Carbohydrate metabolism

Reactions
- D-Glucose 1-phosphate => UDP-glucose. UTP + D-Glucose 1-phosphate <=> Diphosphate + UDP-glucose (R00289, EC 2.7.7.9). Catalysed by UTP--glucose-1-phosphate uridylyltransferase: galU (CJSA_1452).
- D-Altronate => 2-Dehydro-3-deoxy-D-gluconate. D-Altronate <=> 2-Dehydro-3-deoxy-D-gluconate + H2O (R01540, EC 4.2.1.7). Catalysed by altronate dehydratase small subunit: uxaA (CJSA_0452); altronate dehydratase large subunit: uxaA (CJSA_0453).
- D-Ribulose 5-phosphate <=> D-Xylulose 5-phosphate (R01529, EC 5.1.3.1). Catalysed by ribulose-phosphate 3-epimerase: rpe (CJSA_0421).
